# Microbial metabolism in diverse environments - Allosphingosinicella flava
KEGG pathway sflv01120
Organism: Allosphingosinicella flava (Prokaryotes > Bacteria > Alphaproteobacteria > Allosphingosinicella)
The steps and any description are KEGG's general ones. This genome's genes are matched to them by orthology.
Class: Pathway map

## Pentose phosphate pathway, non-oxidative phase, fructose-6P => ribose-5P (module M00007, complete in this genome)
1) D-Fructose 6-phosphate + D-Glyceraldehyde 3-phosphate <=> D-Erythrose 4-phosphate + D-Xylulose 5-phosphate (R01067, EC 2.2.1.1). Catalysed by transketolase: tkt (IC614_02495).
2) D-Erythrose 4-phosphate + D-Fructose 6-phosphate <=> Sedoheptulose 7-phosphate + D-Glyceraldehyde 3-phosphate. Sedoheptulose 7-phosphate + D-Glyceraldehyde 3-phosphate <=> D-Erythrose 4-phosphate + D-Fructose 6-phosphate (R08575, EC 2.2.1.2). Catalysed by transaldolase: fsa (IC614_01150).
3) Sedoheptulose 7-phosphate + D-Glyceraldehyde 3-phosphate <=> D-Ribose 5-phosphate + D-Xylulose 5-phosphate (R01641, EC 2.2.1.1). Catalysed by transketolase: tkt.
4) D-Xylulose 5-phosphate <=> D-Ribulose 5-phosphate. D-Ribulose 5-phosphate <=> D-Xylulose 5-phosphate (R01529, EC 5.1.3.1). Catalysed by ribulose-phosphate 3-epimerase: IC614_09165.
5) D-Ribulose 5-phosphate <=> D-Ribose 5-phosphate. D-Ribose 5-phosphate <=> D-Ribulose 5-phosphate (R01056, EC 5.3.1.6). Catalysed by ribose 5-phosphate isomerase B: rpiB (IC614_02240).

## Entner-Doudoroff pathway, glucose-6P => glyceraldehyde-3P + pyruvate (module M00008, complete in this genome)
1) beta-D-Glucose 6-phosphate <=> D-Glucono-1,5-lactone 6-phosphate. beta-D-Glucose 6-phosphate + NADP+ <=> D-Glucono-1,5-lactone 6-phosphate + NADPH + H+ (R02736, EC 1.1.1.363, 1.1.1.49). Catalysed by glucose-6-phosphate 1-dehydrogenase: zwf (IC614_06260).
2) D-Glucono-1,5-lactone 6-phosphate <=> 6-Phospho-D-gluconate. D-Glucono-1,5-lactone 6-phosphate + H2O <=> 6-Phospho-D-gluconate (R02035, EC 3.1.1.31). Catalysed by 6-phosphogluconolactonase: pgl (IC614_01855).
3) 6-Phospho-D-gluconate <=> 2-Dehydro-3-deoxy-6-phospho-D-gluconate. 6-Phospho-D-gluconate <=> 2-Dehydro-3-deoxy-6-phospho-D-gluconate + H2O (R02036, EC 4.2.1.12). Catalysed by phosphogluconate dehydratase: IC614_06265.
4) 2-Dehydro-3-deoxy-6-phospho-D-gluconate <=> D-Glyceraldehyde 3-phosphate + Pyruvate (R05605, EC 4.1.2.14). Catalysed by 2-dehydro-3-deoxyphosphogluconate aldolase / (4S)-4-hydroxy-2-oxoglutarate aldolase: eda (IC614_06275).

## CAM (Crassulacean acid metabolism), light (module M00169, complete in this genome)
1) (S)-Malate <=> Pyruvate + CO2. (S)-Malate + NADP+ <=> Pyruvate + CO2 + NADPH + H+ (R00216, EC 1.1.1.40). Catalysed by malate dehydrogenase (oxaloacetate-decarboxylating)(NADP+): IC614_10085.
2) Pyruvate <=> Phosphoenolpyruvate. ATP + Pyruvate + Orthophosphate <=> AMP + Phosphoenolpyruvate + Diphosphate (R00206, EC 2.7.9.1). Catalysed by pyruvate, orthophosphate dikinase: IC614_04805.

## Reductive pentose phosphate cycle (Calvin cycle) (module M00165, partly present)
1) CO2 + D-Ribulose 1,5-bisphosphate <=> 3-Phospho-D-glycerate. Reaction R00024. No gene is listed for this step.
2) 3-Phospho-D-glycerate <=> 3-Phospho-D-glyceroyl phosphate. ATP + 3-Phospho-D-glycerate <=> ADP + 3-Phospho-D-glyceroyl phosphate (R01512, EC 2.7.2.3). Catalysed by phosphoglycerate kinase: IC614_02505.
3) 3-Phospho-D-glyceroyl phosphate <=> D-Glyceraldehyde 3-phosphate. D-Glyceraldehyde 3-phosphate + Orthophosphate + NAD+ <=> 3-Phospho-D-glyceroyl phosphate + NADH + H+ (R01061, EC 1.2.1.12). Catalysed by glyceraldehyde 3-phosphate dehydrogenase (phosphorylating): gap (IC614_02500).
4) D-Glyceraldehyde 3-phosphate <=> Glycerone phosphate (R01015, EC 5.3.1.1). Catalysed by triosephosphate isomerase (TIM): IC614_04635.
5) D-Glyceraldehyde 3-phosphate + Glycerone phosphate <=> D-Fructose 1,6-bisphosphate. D-Fructose 1,6-bisphosphate <=> Glycerone phosphate + D-Glyceraldehyde 3-phosphate (R01068, EC 4.1.2.13). Catalysed by fructose-bisphosphate aldolase, class I: IC614_02510.
6) D-Fructose 1,6-bisphosphate <=> D-Fructose 6-phosphate. D-Fructose 1,6-bisphosphate + H2O <=> D-Fructose 6-phosphate + Orthophosphate (R00762, EC 3.1.3.11). Catalysed by fructose-1,6-bisphosphatase II / sedoheptulose-1,7-bisphosphatase: glpX (IC614_11525).
7) D-Fructose 6-phosphate + D-Glyceraldehyde 3-phosphate <=> D-Erythrose 4-phosphate + D-Xylulose 5-phosphate. Reaction R01067 (tkt), as in step 1 of module M00007.
8) D-Erythrose 4-phosphate + Glycerone phosphate <=> Sedoheptulose 1,7-bisphosphate. Sedoheptulose 1,7-bisphosphate <=> Glycerone phosphate + D-Erythrose 4-phosphate (R01829, EC 4.1.2.13). Catalysed by fructose-bisphosphate aldolase, class I: IC614_02510.
9) From the product of step 7: D-Erythrose 4-phosphate + D-Fructose 6-phosphate <=> Sedoheptulose 7-phosphate + D-Glyceraldehyde 3-phosphate. Reaction R08575 (fsa), as in step 2 of module M00007.
10) From the product of step 8: Sedoheptulose 1,7-bisphosphate <=> Sedoheptulose 7-phosphate. Sedoheptulose 1,7-bisphosphate + H2O <=> Sedoheptulose 7-phosphate + Orthophosphate (R01845, EC 3.1.3.11, 3.1.3.37). Catalysed by fructose-1,6-bisphosphatase II / sedoheptulose-1,7-bisphosphatase: glpX.
11) Sedoheptulose 7-phosphate + D-Glyceraldehyde 3-phosphate <=> D-Ribose 5-phosphate + D-Xylulose 5-phosphate. Reaction R01641 (tkt), as in step 3 of module M00007.
12) D-Ribose 5-phosphate <=> D-Ribulose 5-phosphate. Reaction R01056 (rpiB), as in step 5 of module M00007.
13) From the product of step 11: D-Xylulose 5-phosphate <=> D-Ribulose 5-phosphate. Reaction R01529 (IC614_09165), as in step 4 of module M00007.
14) D-Ribulose 5-phosphate <=> D-Ribulose 1,5-bisphosphate. Reaction R01523. No gene is listed for this step.

## Reductive citrate cycle (Arnon-Buchanan cycle) (module M00173, partly present)
1) Acetyl-CoA <=> Pyruvate. 2 Reduced ferredoxin + Acetyl-CoA + CO2 + 2 H+ <=> 2 Oxidized ferredoxin + Pyruvate + CoA (R01196, EC 1.2.7.11). Catalysed by 2-oxoglutarate/2-oxoacid ferredoxin oxidoreductase subunit alpha: IC614_01880; 2-oxoglutarate/2-oxoacid ferredoxin oxidoreductase subunit beta: IC614_01885.
2) Pyruvate <=> Phosphoenolpyruvate. ATP + Pyruvate + H2O <=> AMP + Phosphoenolpyruvate + Orthophosphate (R00199, EC 2.7.9.2). Catalysed by pyruvate, water dikinase: ppsA (IC614_11725). Alternatively: Reaction R00206 (IC614_04805), as in step 2 of module M00169.
3) Phosphoenolpyruvate <=> Oxaloacetate. Reaction R00345. No gene is listed for this step.
4) Oxaloacetate <=> (S)-Malate. (S)-Malate + NAD+ <=> Oxaloacetate + NADH + H+ (R00342, EC 1.1.1.37). Catalysed by malate dehydrogenase: mdh (IC614_07185).
5) (S)-Malate <=> Fumarate. (S)-Malate <=> Fumarate + H2O (R01082, EC 4.2.1.2). Catalysed by fumarate hydratase, class I: IC614_07575; fumarate hydratase, class II: fumC (IC614_11170).
6) Fumarate <=> Succinate. Quinone + Succinate <=> Hydroquinone + Fumarate (R02164, EC 1.3.5.1). Catalysed by succinate dehydrogenase flavoprotein subunit: IC614_07220; succinate dehydrogenase iron-sulfur subunit: IC614_07200; succinate dehydrogenase cytochrome b subunit: sdhC (IC614_07230); succinate dehydrogenase membrane anchor subunit: sdhD (IC614_07225).
7) Succinate <=> Succinyl-CoA. ATP + Succinate + CoA <=> ADP + Orthophosphate + Succinyl-CoA (R00405, EC 6.2.1.5). Catalysed by succinyl-CoA synthetase alpha subunit: sucD (IC614_07175); succinyl-CoA synthetase beta subunit: sucC (IC614_08955).
8) Succinyl-CoA <=> 2-Oxoglutarate. 2 Reduced ferredoxin + Succinyl-CoA + CO2 + 2 H+ <=> 2 Oxidized ferredoxin + 2-Oxoglutarate + CoA (R01197, EC 1.2.7.11, 1.2.7.3). Catalysed by 2-oxoglutarate/2-oxoacid ferredoxin oxidoreductase subunit alpha: IC614_01880; 2-oxoglutarate/2-oxoacid ferredoxin oxidoreductase subunit beta: IC614_01885.
9) 2-Oxoglutarate <=> Isocitrate. Isocitrate + NADP+ <=> 2-Oxoglutarate + CO2 + NADPH + H+ (R00267, EC 1.1.1.42). Catalysed by isocitrate dehydrogenase: IC614_03815.
10) Isocitrate <=> cis-Aconitate. Isocitrate <=> cis-Aconitate + H2O (R01900, EC 4.2.1.3). Catalysed by aconitate hydratase: acnA (IC614_07965).
11) cis-Aconitate <=> Citrate. Citrate <=> cis-Aconitate + H2O (R01325, EC 4.2.1.3). Catalysed by aconitate hydratase: acnA.
12) Citrate <=> (3S)-Citryl-CoA. Reaction R01322. No gene is listed for this step.
13) (3S)-Citryl-CoA <=> Oxaloacetate + Acetyl-CoA. Reaction R00354. No gene is listed for this step.

## Pentose phosphate pathway (Pentose phosphate cycle) (module M00004, partly present)
1) beta-D-Glucose 6-phosphate <=> D-Glucono-1,5-lactone 6-phosphate. Reaction R02736 (zwf), as in step 1 of module M00008. Alternatively: beta-D-Glucose 6-phosphate + NAD+ <=> D-Glucono-1,5-lactone 6-phosphate + NADH + H+ (R10907, EC 1.1.1.363). Catalysed by glucose-6-phosphate 1-dehydrogenase: zwf.
2) D-Glucono-1,5-lactone 6-phosphate <=> 6-Phospho-D-gluconate. Reaction R02035 (pgl), as in step 2 of module M00008.
3) 6-Phospho-D-gluconate <=> D-Ribulose 5-phosphate. Reaction R01528 or R10221. No gene is listed for this step.
4) D-Ribulose 5-phosphate <=> D-Xylulose 5-phosphate. Reaction R01529 (IC614_09165), as in step 4 of module M00007.
5) From the product of step 3: D-Ribulose 5-phosphate <=> D-Ribose 5-phosphate. Reaction R01056 (rpiB), as in step 5 of module M00007.
6) D-Ribose 5-phosphate + D-Xylulose 5-phosphate <=> Sedoheptulose 7-phosphate + D-Glyceraldehyde 3-phosphate. Reaction R01641 (tkt), as in step 3 of module M00007.
7) Sedoheptulose 7-phosphate + D-Glyceraldehyde 3-phosphate <=> D-Erythrose 4-phosphate + D-Fructose 6-phosphate. Reaction R08575 (fsa), as in step 2 of module M00007.
8) D-Erythrose 4-phosphate + D-Xylulose 5-phosphate <=> D-Fructose 6-phosphate + D-Glyceraldehyde 3-phosphate. Reaction R01067 (tkt), as in step 1 of module M00007.
9) D-Fructose 6-phosphate <=> alpha-D-Glucose 6-phosphate. alpha-D-Glucose 6-phosphate <=> D-Fructose 6-phosphate (R13199, EC 5.3.1.9). Catalysed by glucose-6-phosphate isomerase: pgi (IC614_06060).
10) alpha-D-Glucose 6-phosphate <=> beta-D-Glucose 6-phosphate (R02739, EC 5.3.1.9). Catalysed by glucose-6-phosphate isomerase: pgi.

## Ethylmalonyl pathway (module M00373, partly present)
1) Acetyl-CoA <=> Acetoacetyl-CoA. 2 Acetyl-CoA <=> CoA + Acetoacetyl-CoA (R00238, EC 2.3.1.9). Catalysed by acetyl-CoA C-acetyltransferase: IC614_05370, IC614_06400.
2) Acetoacetyl-CoA <=> (R)-3-Hydroxybutanoyl-CoA. (R)-3-Hydroxybutanoyl-CoA + NADP+ <=> Acetoacetyl-CoA + NADPH + H+ (R01977, EC 1.1.1.36). Catalysed by acetoacetyl-CoA reductase: phbB (IC614_10990).
3) (R)-3-Hydroxybutanoyl-CoA <=> Crotonoyl-CoA. Reaction R03027. No gene is listed for this step.
4) Crotonoyl-CoA <=> (2S)-Ethylmalonyl-CoA. Reaction R09291. No gene is listed for this step.
5) (2S)-Ethylmalonyl-CoA <=> (2R)-Ethylmalonyl-CoA (R09979, EC 5.1.99.1). Catalysed by methylmalonyl-CoA/ethylmalonyl-CoA epimerase: mce (IC614_11580).
6) (2R)-Ethylmalonyl-CoA <=> (2S)-Methylsuccinyl-CoA. Reaction R09292. No gene is listed for this step.
7) (2S)-Methylsuccinyl-CoA <=> 2-Methylfumaryl-CoA. Reaction R09293. No gene is listed for this step.
8) 2-Methylfumaryl-CoA <=> L-erythro-3-Methylmalyl-CoA. Reaction R05076. No gene is listed for this step.
9) L-erythro-3-Methylmalyl-CoA <=> Propanoyl-CoA + Glyoxylate. Reaction R00934. No gene is listed for this step.
10) Glyoxylate <=> L-Malyl-CoA. Reaction R00473. No gene is listed for this step.
11) L-Malyl-CoA <=> (S)-Malate. L-Malyl-CoA + H2O <=> (S)-Malate + CoA (R10612, EC 3.1.2.30). Catalysed by (3S)-malyl-CoA thioesterase: IC614_03365.
12) From the product of step 9: Propanoyl-CoA <=> (S)-Methylmalonyl-CoA. ATP + Propanoyl-CoA + HCO3- <=> ADP + Orthophosphate + (S)-Methylmalonyl-CoA (R01859, EC 6.4.1.3). Catalysed by propionyl-CoA carboxylase alpha subunit: IC614_11560; propionyl-CoA carboxylase beta subunit: IC614_11590.
13) (S)-Methylmalonyl-CoA <=> (R)-Methylmalonyl-CoA. (R)-Methylmalonyl-CoA <=> (S)-Methylmalonyl-CoA (R02765, EC 5.1.99.1). Catalysed by methylmalonyl-CoA/ethylmalonyl-CoA epimerase: mce.
14) (R)-Methylmalonyl-CoA <=> Succinyl-CoA (R00833, EC 5.4.99.2). Catalysed by methylmalonyl-CoA mutase: scpA (IC614_11575).

## Phenylacetate degradation, phenylaxetate => acetyl-CoA/succinyl-CoA (module M00878, partly present)
1) Phenylacetic acid <=> Phenylacetyl-CoA. Reaction R02539. No gene is listed for this step.
2) Phenylacetyl-CoA <=> 2-(1,2-Epoxy-1,2-dihydrophenyl)acetyl-CoA. Phenylacetyl-CoA + Oxygen + NADPH + H+ <=> 2-(1,2-Epoxy-1,2-dihydrophenyl)acetyl-CoA + H2O + NADP+ (R09838, EC 1.14.13.149). Catalysed by ring-1,2-phenylacetyl-CoA epoxidase subunit PaaA: paaA (IC614_01410); ring-1,2-phenylacetyl-CoA epoxidase subunit PaaB: paaB (IC614_01415); ring-1,2-phenylacetyl-CoA epoxidase subunit PaaC: paaC (IC614_01420); ring-1,2-phenylacetyl-CoA epoxidase subunit PaaD: paaJ (IC614_01425); ring-1,2-phenylacetyl-CoA epoxidase subunit PaaE: paaK (IC614_01430).
3) 2-(1,2-Epoxy-1,2-dihydrophenyl)acetyl-CoA <=> 2-Oxepin-2(3H)-ylideneacetyl-CoA (R09837, EC 5.3.3.18). Catalysed by 2-(1,2-epoxy-1,2-dihydrophenyl)acetyl-CoA isomerase: IC614_01400.
4) 2-Oxepin-2(3H)-ylideneacetyl-CoA <=> 3-Oxo-5,6-dehydrosuberyl-CoA semialdehyde. 2-Oxepin-2(3H)-ylideneacetyl-CoA + H2O <=> 3-Oxo-5,6-dehydrosuberyl-CoA semialdehyde (R09836, EC 3.3.2.12). Catalysed by oxepin-CoA hydrolase / 3-oxo-5,6-dehydrosuberyl-CoA semialdehyde dehydrogenase: paaZ (IC614_01395).
5) 3-Oxo-5,6-dehydrosuberyl-CoA semialdehyde <=> 3-Oxo-5,6-dehydrosuberyl-CoA. 3-Oxo-5,6-dehydrosuberyl-CoA semialdehyde + NADP+ + H2O <=> 3-Oxo-5,6-dehydrosuberyl-CoA + NADPH + H+ (R09820, EC 1.2.1.91). Catalysed by oxepin-CoA hydrolase / 3-oxo-5,6-dehydrosuberyl-CoA semialdehyde dehydrogenase: paaZ.
6) 3-Oxo-5,6-dehydrosuberyl-CoA <=> 5-Carboxy-2-pentenoyl-CoA. 3-Oxo-5,6-dehydrosuberyl-CoA + CoA <=> 5-Carboxy-2-pentenoyl-CoA + Acetyl-CoA (R09839, EC 2.3.1.223). Catalysed by 2-(1,2-epoxy-1,2-dihydrophenyl)acetyl-CoA isomerase: IC614_01400.
7) 5-Carboxy-2-pentenoyl-CoA <=> (3S)-3-Hydroxyadipyl-CoA. 5-Carboxy-2-pentenoyl-CoA + H2O <=> (3S)-3-Hydroxyadipyl-CoA (R06942, EC 4.2.1.17). Catalysed by enoyl-CoA hydratase: IC614_05500.
8) (3S)-3-Hydroxyadipyl-CoA <=> 3-Oxoadipyl-CoA. Reaction R06941. No gene is listed for this step.
9) 3-Oxoadipyl-CoA <=> Succinyl-CoA. Succinyl-CoA + Acetyl-CoA <=> CoA + 3-Oxoadipyl-CoA (R00829, EC 2.3.1.174). Catalysed by 3-oxoadipyl-CoA thiolase: pcaF (IC614_01405).

## Further reactions
  Acetyl-CoA <=> Malonyl-CoA. ATP + Acetyl-CoA + HCO3- <=> ADP + Orthophosphate + Malonyl-CoA (R00742, EC 6.4.1.2). Catalysed by acetyl-CoA carboxylase, biotin carboxylase subunit: accC (IC614_00725); acetyl-CoA carboxylase carboxyl transferase subunit alpha: IC614_05105; acetyl-CoA carboxylase carboxyl transferase subunit beta: IC614_02370; acetyl-CoA carboxylase biotin carboxyl carrier protein: accB (IC614_00730).
  3-Hydroxypropionyl-CoA <=> Propenoyl-CoA. 3-Hydroxypropionyl-CoA <=> Propenoyl-CoA + H2O (R03045, EC 4.2.1.17). Catalysed by enoyl-CoA hydratase: IC614_05500.
  Crotonoyl-CoA <=> (S)-3-Hydroxybutanoyl-CoA. (S)-3-Hydroxybutanoyl-CoA <=> Crotonoyl-CoA + H2O (R03026, EC 4.2.1.17). Catalysed by enoyl-CoA hydratase: IC614_05500.
  (S)-3-Hydroxybutanoyl-CoA <=> Acetoacetyl-CoA. (S)-3-Hydroxybutanoyl-CoA + NAD+ <=> Acetoacetyl-CoA + NADH + H+ (R01975, EC 1.1.1.35). Catalysed by 3-hydroxyacyl-CoA dehydrogenase: IC614_12195.
  Oxaloacetate + Acetyl-CoA <=> Citrate. Citrate + CoA <=> Acetyl-CoA + H2O + Oxaloacetate (R00351, EC 2.3.3.1). Catalysed by citrate synthase: IC614_02685.
  Isocitrate <=> Oxalosuccinate. Isocitrate + NADP+ <=> Oxalosuccinate + NADPH + H+ (R01899, EC 1.1.1.42). Catalysed by isocitrate dehydrogenase: IC614_03815.
  Oxalosuccinate <=> 2-Oxoglutarate. Oxalosuccinate <=> 2-Oxoglutarate + CO2 (R00268, EC 1.1.1.42). Catalysed by isocitrate dehydrogenase: IC614_03815.
  5-Oxopentanoate <=> Glutarate. 5-Oxopentanoate + NAD+ + H2O <=> Glutarate + NADH + H+ (R02401, EC 1.2.1.20). Catalysed by succinate-semialdehyde dehydrogenase / glutarate-semialdehyde dehydrogenase: IC614_04000.
  Glutarate <=> Glutaryl-CoA. Glutarate + Succinyl-CoA <=> Glutaryl-CoA + Succinate (R13035, EC 2.8.3.-). Catalysed by glutaryl-CoA transferase: IC614_03715.
  Glutaryl-CoA <=> Crotonoyl-CoA. Glutaryl-CoA + Electron-transferring flavoprotein <=> Crotonoyl-CoA + Reduced electron-transferring flavoprotein + CO2 (R02488, EC 1.3.8.6). Catalysed by glutaryl-CoA dehydrogenase: IC614_03710.
  Glycine <=> L-Serine. 5,10-Methylenetetrahydrofolate + Glycine + H2O <=> Tetrahydrofolate + L-Serine (R00945, EC 2.1.2.1). Catalysed by glycine hydroxymethyltransferase: IC614_02235.
  2-Phospho-D-glycerate <=> Phosphoenolpyruvate. 2-Phospho-D-glycerate <=> Phosphoenolpyruvate + H2O (R00658, EC 4.2.1.11). Catalysed by enolase 1/2/3: eno (IC614_03890).
  trans-Cinnamate <=> cis-3-(3-Carboxyethenyl)-3,5-cyclohexadiene-1,2-diol. trans-Cinnamate + Oxygen + NADH + H+ <=> cis-3-(3-Carboxyethenyl)-3,5-cyclohexadiene-1,2-diol + NAD+ (R06783, EC 1.14.12.19). Catalysed by 3-phenylpropionate/trans-cinnamate dioxygenase ferredoxin reductase component: IC614_10625.
  Acetate <=> Acetyl-CoA. ATP + Acetate + CoA <=> AMP + Diphosphate + Acetyl-CoA (R00235, EC 6.2.1.1). Catalysed by acetyl-CoA synthetase: acs (IC614_05990).
  10-Formyltetrahydrofolate <=> 5,10-Methenyltetrahydrofolate. 5,10-Methenyltetrahydrofolate + H2O <=> 10-Formyltetrahydrofolate + H+ (R01655, EC 3.5.4.9). Catalysed by methylenetetrahydrofolate dehydrogenase (NADP+) / methenyltetrahydrofolate cyclohydrolase: folD (IC614_09855).
  5,10-Methenyltetrahydrofolate <=> 5,10-Methylenetetrahydrofolate. 5,10-Methylenetetrahydrofolate + NADP+ <=> 5,10-Methenyltetrahydrofolate + NADPH (R01220, EC 1.5.1.5). Catalysed by methylenetetrahydrofolate dehydrogenase (NADP+) / methenyltetrahydrofolate cyclohydrolase: folD.
  5,10-Methylenetetrahydrofolate <=> 5-Methyltetrahydrofolate. 5-Methyltetrahydrofolate + NAD+ <=> 5,10-Methylenetetrahydrofolate + NADH + H+ (R07168, EC 1.5.1.54). Catalysed by methylenetetrahydrofolate reductase (NADH): metF (IC614_07120).
  (2R)-3-Sulfolactate <=> 3-Sulfopyruvate. (2R)-3-Sulfolactate + NAD+ <=> 3-Sulfopyruvate + NADH + H+ (R07136, EC 1.1.1.37). Catalysed by malate dehydrogenase: mdh.
  D-Galactonate <=> 2-Dehydro-3-deoxy-D-galactonate. D-Galactonate <=> 2-Dehydro-3-deoxy-D-galactonate + H2O (R03033, EC 4.2.1.6). Catalysed by galactonate dehydratase: dgoD (IC614_00190).
  L-Aspartate <=> 4-Phospho-L-aspartate. ATP + L-Aspartate <=> ADP + 4-Phospho-L-aspartate (R00480, EC 2.7.2.4). Catalysed by aspartate kinase: IC614_11635.
  4-Phospho-L-aspartate <=> L-Aspartate 4-semialdehyde. L-Aspartate 4-semialdehyde + Orthophosphate + NADP+ <=> 4-Phospho-L-aspartate + NADPH + H+ (R02291, EC 1.2.1.11). Catalysed by aspartate-semialdehyde dehydrogenase: IC614_04170.
  3-Oxopropanoate <=> Acetyl-CoA. 3-Oxopropanoate + CoA + NAD+ <=> Acetyl-CoA + CO2 + NADH + H+ (R00705, EC 1.2.1.18, 1.2.1.27). Catalysed by malonate-semialdehyde dehydrogenase (acetylating) / methylmalonate-semialdehyde dehydrogenase: IC614_05480.
  3-Oxopropanoate <=> Acetyl-CoA. 3-Oxopropanoate + CoA + NADP+ <=> Acetyl-CoA + CO2 + NADPH + H+ (R00706, EC 1.2.1.18). Catalysed by malonate-semialdehyde dehydrogenase (acetylating) / methylmalonate-semialdehyde dehydrogenase: IC614_05480.
  D-Fructose 6-phosphate <=> D-Fructose 1,6-bisphosphate. ATP + D-Fructose 6-phosphate <=> ADP + D-Fructose 1,6-bisphosphate (R00756, EC 2.7.1.11). Catalysed by ATP-dependent phosphofructokinase / diphosphate-dependent phosphofructokinase: IC614_09470.
  Oxaloacetate <=> Phosphoenolpyruvate. ATP + Oxaloacetate <=> ADP + Phosphoenolpyruvate + CO2 (R00341, EC 4.1.1.49). Catalysed by phosphoenolpyruvate carboxykinase (ATP): IC614_03345.
  3-(Methylthio)propanoyl-CoA <=> 3-(Methylthio)acryloyl-CoA. 3-(Methylthio)propanoyl-CoA + Acceptor <=> 3-(Methylthio)acryloyl-CoA + Reduced acceptor (R11130, EC 1.3.99.41). Catalysed by 3-(methylsulfanyl)propanoyl-CoA dehydrogenase: IC614_00435, IC614_01930.
  (Z)-But-2-ene-1,2,3-tricarboxylate <=> (2S,3R)-3-Hydroxybutane-1,2,3-tricarboxylate. (2S,3R)-3-Hydroxybutane-1,2,3-tricarboxylate <=> (Z)-But-2-ene-1,2,3-tricarboxylate + H2O (R04425, EC 4.2.1.99). Catalysed by aconitate hydratase A / 2-methylisocitrate dehydratase: acnA.
  Acetaldehyde <=> Acetate. Acetaldehyde + NAD+ + H2O <=> Acetate + NADH + H+ (R00710, EC 1.2.1.3). Catalysed by aldehyde dehydrogenase (NAD+): IC614_08030.
  Succinate <=> Succinyl-CoA. Succinyl-CoA + Acetate <=> Acetyl-CoA + Succinate (R10343, EC 2.8.3.18). Catalysed by succinyl-CoA:acetate CoA-transferase: IC614_11730.
  Fumarate + Acetoacetate <=> 4-Fumarylacetoacetate. Acetoacetate + Fumarate <=> 4-Fumarylacetoacetate + H2O (R01364, EC 3.7.1.2). Catalysed by fumarylacetoacetate (FAA) hydrolase: IC614_05475.
  Pyruvate <=> Phosphoenolpyruvate. ATP + Pyruvate <=> ADP + Phosphoenolpyruvate (R00200, EC 2.7.1.40). Catalysed by pyruvate kinase: pyk (IC614_10385).
  Pyruvate <=> Acetyl-CoA. Pyruvate + CoA + NAD+ <=> Acetyl-CoA + CO2 + NADH + H+ (R00209, EC 1.2.1.104). Catalysed by pyruvate dehydrogenase E1 component subunit alpha: pdhA (IC614_03875); pyruvate dehydrogenase E1 component subunit beta: IC614_03870; pyruvate dehydrogenase E1 component: IC614_06125; dihydrolipoyl dehydrogenase: lpdA (IC614_07030), lpdA (IC614_07160); pyruvate dehydrogenase E2 component (dihydrolipoyllysine-residue acetyltransferase): IC614_07050.
  Succinate semialdehyde <=> Succinate. Succinate semialdehyde + NAD+ + H2O <=> Succinate + NADH + H+ (R00713, EC 1.2.1.16). Catalysed by succinate-semialdehyde dehydrogenase / glutarate-semialdehyde dehydrogenase: IC614_04000.
  Succinate semialdehyde <=> Succinate. Succinate semialdehyde + NADP+ + H2O <=> Succinate + NADPH + H+ (R00714, EC 1.2.1.16, 1.2.1.79). Catalysed by succinate-semialdehyde dehydrogenase / glutarate-semialdehyde dehydrogenase: IC614_04000.
  L-Glutamate <=> 2-Oxoglutarate. L-Glutamate + NAD+ + H2O <=> 2-Oxoglutarate + Ammonia + NADH + H+ (R00243, EC 1.4.1.2). Catalysed by glutamate dehydrogenase: IC614_11015.
  2-Oxoglutarate <=> Succinyl-CoA. 2-Oxoglutarate + CoA + NAD+ <=> Succinyl-CoA + CO2 + NADH + H+ (R08549, EC 1.2.1.105). Catalysed by 2-oxoglutarate dehydrogenase E1 component: IC614_07170; dihydrolipoyl dehydrogenase: lpdA; 2-oxoglutarate dehydrogenase E2 component (dihydrolipoamide succinyltransferase): IC614_01375, odhB (IC614_07165).
  L-Glutamate <=> L-Glutamyl-tRNA(Glu). tRNA(Glu) + L-Glutamate + ATP <=> L-Glutamyl-tRNA(Glu) + Diphosphate + AMP (R05578, EC 6.1.1.17). Catalysed by glutamyl-tRNA synthetase: IC614_02690, IC614_10170.
  5-Aminolevulinate <=> Porphobilinogen. 2 5-Aminolevulinate <=> Porphobilinogen + 2 H2O (R00036, EC 4.2.1.24). Catalysed by porphobilinogen synthase: hemB (IC614_01825).
  Porphobilinogen <=> Hydroxymethylbilane. 4 Porphobilinogen + H2O <=> Hydroxymethylbilane + 4 Ammonia (R00084, EC 2.5.1.61). Catalysed by hydroxymethylbilane synthase: hemC (IC614_09210).
  Hydroxymethylbilane <=> Uroporphyrinogen III. Hydroxymethylbilane <=> Uroporphyrinogen III + H2O (R03165, EC 4.2.1.75). Catalysed by uroporphyrinogen-III synthase: IC614_09215.
  3-Phospho-D-glycerate <=> 3-Phosphonooxypyruvate. 3-Phospho-D-glycerate + NAD+ <=> 3-Phosphonooxypyruvate + NADH + H+ (R01513, EC 1.1.1.95). Catalysed by D-3-phosphoglycerate dehydrogenase / 2-oxoglutarate reductase: IC614_10820.
  D-Fructose 6-phosphate <=> D-Fructose 1,6-bisphosphate. Diphosphate + D-Fructose 6-phosphate <=> Orthophosphate + D-Fructose 1,6-bisphosphate (R00764, EC 2.7.1.90). Catalysed by ATP-dependent phosphofructokinase / diphosphate-dependent phosphofructokinase: IC614_09470.
  D-Ribose 5-phosphate <=> 5-Phospho-alpha-D-ribose 1-diphosphate. ATP + D-Ribose 5-phosphate <=> AMP + 5-Phospho-alpha-D-ribose 1-diphosphate (R01049, EC 2.7.6.1). Catalysed by ribose-phosphate pyrophosphokinase: IC614_10175.
  L-Serine <=> O-Acetyl-L-serine. L-Serine + Acetyl-CoA <=> O-Acetyl-L-serine + CoA (R00586, EC 2.3.1.30). Catalysed by serine O-acetyltransferase: IC614_00950.
  Hydrogen sulfide + O-Acetyl-L-serine <=> Acetate + L-Cysteine. O-Acetyl-L-serine + Hydrogen sulfide <=> L-Cysteine + Acetate (R00897, EC 2.5.1.47). Catalysed by cysteine synthase: cysK (IC614_01980).
  L-Serine <=> 5,10-Methylenetetrahydromethanopterin. L-Serine + 5,6,7,8-Tetrahydromethanopterin <=> 5,10-Methylenetetrahydromethanopterin + Glycine + H2O (R09099, EC 2.1.2.1). Catalysed by glycine hydroxymethyltransferase: IC614_02235.
  2-Phospho-D-glycerate <=> 3-Phospho-D-glycerate (R01518, EC 5.4.2.11). Catalysed by 2,3-bisphosphoglycerate-dependent phosphoglycerate mutase: gpmA (IC614_10345).
  alpha-D-Glucose 6-phosphate <=> beta-D-Fructose 6-phosphate (R02740, EC 5.3.1.9). Catalysed by glucose-6-phosphate isomerase: pgi.
  Homogentisate <=> 4-Maleylacetoacetate. Homogentisate + Oxygen <=> 4-Maleylacetoacetate (R02519, EC 1.13.11.5). Catalysed by homogentisate 1,2-dioxygenase: IC614_06050.
  4-Maleylacetoacetate <=> 4-Fumarylacetoacetate (R03181, EC 5.2.1.2). Catalysed by maleylacetoacetate isomerase: maiA (IC614_11070).
  S-(Hydroxymethyl)glutathione <=> S-Formylglutathione. S-(Hydroxymethyl)glutathione + NAD+ <=> S-Formylglutathione + NADH + H+ (R06983, EC 1.1.1.284). Catalysed by S-(hydroxymethyl)glutathione dehydrogenase / alcohol dehydrogenase: IC614_06040.
  S-Formylglutathione <=> Formate. S-Formylglutathione + H2O <=> Formate + Glutathione (R00527, EC 3.1.2.12). Catalysed by S-formylglutathione hydrolase: fghA (IC614_06030).
  L-Aspartate 4-semialdehyde <=> (2S,4S)-4-Hydroxy-2,3,4,5-tetrahydrodipicolinate. L-Aspartate 4-semialdehyde + Pyruvate <=> (2S,4S)-4-Hydroxy-2,3,4,5-tetrahydrodipicolinate + H2O (R10147, EC 4.3.3.7). Catalysed by 4-hydroxy-tetrahydrodipicolinate synthase: IC614_03475.
  3-Hydroxypimeloyl-CoA <=> 3-Oxopimeloyl-CoA. 3-Hydroxypimeloyl-CoA + NAD+ <=> 3-Oxopimeloyl-CoA + NADH + H+ (R05305, EC 1.1.1.35). Catalysed by 3-hydroxyacyl-CoA dehydrogenase: IC614_12195.
  Ammonia <=> L-Glutamine. ATP + L-Glutamate + Ammonia <=> ADP + Orthophosphate + L-Glutamine (R00253, EC 6.3.1.2). Catalysed by glutamine synthetase: glnA (IC614_00205).
  Acrylic acid <=> Acrylamide. Acrylic acid + Ammonia <=> Acrylamide + H2O (R05551, EC 3.5.1.4). Catalysed by amidase: IC614_10480.
  3'-Phosphoadenylyl sulfate <=> Adenylyl sulfate. 3'-Phosphoadenylyl sulfate + H2O <=> Adenylyl sulfate + Orthophosphate (R00508, EC 3.1.3.7). Catalysed by 3'(2'), 5'-bisphosphate nucleotidase: cysQ (IC614_06025).
  Thiosulfate <=> Sulfite. Thiosulfate + Cyanide ion <=> Sulfite + Thiocyanate (R01931, EC 2.8.1.1). Catalysed by thiosulfate/3-mercaptopyruvate sulfurtransferase: IC614_11980.
  D-Glucose 1-phosphate <=> UDP-glucose. UTP + D-Glucose 1-phosphate <=> Diphosphate + UDP-glucose (R00289, EC 2.7.7.9). Catalysed by UTP--glucose-1-phosphate uridylyltransferase: IC614_09910.
  UDP-glucose <=> UDP-glucuronate. UDP-glucose + H2O + 2 NAD+ <=> UDP-glucuronate + 2 NADH + 2 H+ (R00286, EC 1.1.1.22). Catalysed by UDPglucose 6-dehydrogenase: IC614_05720.
  O-Phospho-L-serine <=> L-Serine. O-Phospho-L-serine + H2O <=> L-Serine + Orthophosphate (R00582, EC 3.1.3.3). Catalysed by phosphoserine phosphatase: serB (IC614_02705).
  Ethanol <=> Acetaldehyde. Ethanol + NADP+ <=> Acetaldehyde + NADPH + H+ (R00746, EC 1.1.1.2). Catalysed by alcohol dehydrogenase (NADP+): IC614_06015.
  Ethanol <=> Acetaldehyde. Ethanol + NAD+ <=> Acetaldehyde + NADH + H+ (R00754, EC 1.1.1.1). Catalysed by S-(hydroxymethyl)glutathione dehydrogenase / alcohol dehydrogenase: IC614_06040; alcohol dehydrogenase, propanol-preferring: IC614_11740.
  D-Fructose 1-phosphate <=> Glycerone phosphate. D-Fructose 1-phosphate <=> Glycerone phosphate + D-Glyceraldehyde (R02568, EC 4.1.2.13). Catalysed by fructose-bisphosphate aldolase, class I: IC614_02510.
  alpha-D-Glucose <=> beta-D-Glucose (R01602, EC 5.1.3.3). Catalysed by aldose 1-epimerase: IC614_08280.
  beta-D-Glucose <=> beta-D-Glucose 6-phosphate. ATP + beta-D-Glucose <=> ADP + beta-D-Glucose 6-phosphate (R01600, EC 2.7.1.2). Catalysed by glucokinase: glk (IC614_06270).
  alpha-D-Glucose <=> alpha-D-Glucose 6-phosphate. ATP + alpha-D-Glucose <=> ADP + alpha-D-Glucose 6-phosphate (R01786, EC 2.7.1.2). Catalysed by glucokinase: glk.
  Pyridoxamine <=> Pyridoxal. Pyridoxamine + H2O + Oxygen <=> Pyridoxal + Ammonia + Hydrogen peroxide (R01710, EC 1.4.3.5). Catalysed by pyridoxamine 5'-phosphate oxidase: pdxH (IC614_10915).
  Pyridoxine <=> Pyridoxal. Pyridoxine + Oxygen <=> Pyridoxal + Hydrogen peroxide (R01711, EC 1.4.3.5). Catalysed by pyridoxamine 5'-phosphate oxidase: pdxH.
  L-Threonine <=> Glycine. L-Threonine <=> Glycine + Acetaldehyde (R00751, EC 4.1.2.48). Catalysed by threonine aldolase: IC614_07855.
  2-Dehydro-3-deoxy-L-rhamnonate <=> 2,4-Diketo-3-deoxy-L-fuconate. 2-Dehydro-3-deoxy-L-rhamnonate + NAD+ <=> 2,4-Diketo-3-deoxy-L-fuconate + NADH + H+ (R11339, EC 1.1.1.401). Catalysed by 2-dehydro-3-deoxy-L-rhamnonate dehydrogenase (NAD+): IC614_07240.
  N-Succinyl-LL-2,6-diaminoheptanedioate <=> LL-2,6-Diaminoheptanedioate. N-Succinyl-LL-2,6-diaminoheptanedioate + H2O <=> Succinate + LL-2,6-Diaminoheptanedioate (R02734, EC 3.5.1.18). Catalysed by succinyl-diaminopimelate desuccinylase: dapE (IC614_02375).
  LL-2,6-Diaminoheptanedioate <=> meso-2,6-Diaminoheptanedioate (R02735, EC 5.1.1.7). Catalysed by diaminopimelate epimerase: IC614_04225.
  meso-2,6-Diaminoheptanedioate <=> L-Lysine. meso-2,6-Diaminoheptanedioate <=> L-Lysine + CO2 (R00451, EC 4.1.1.20). Catalysed by diaminopimelate decarboxylase: lysA (IC614_01385), IC614_03270.
  D-Allose 6-phosphate <=> D-Allulose 6-phosphate (R09030, EC 5.3.1.6). Catalysed by ribose 5-phosphate isomerase B: rpiB.
  (2E)-5-Methylhexa-2,4-dienoyl-CoA <=> 3-Hydroxy-5-methylhex-4-enoyl-CoA. (2E)-5-Methylhexa-2,4-dienoyl-CoA + H2O <=> 3-Hydroxy-5-methylhex-4-enoyl-CoA (R08093, EC 4.2.1.17). Catalysed by enoyl-CoA hydratase: IC614_05500.
  O-Phospho-L-serine <=> 3-Phosphonooxypyruvate. O-Phospho-L-serine + 2-Oxoglutarate <=> 3-Phosphonooxypyruvate + L-Glutamate (R04173, EC 2.6.1.52). Catalysed by phosphoserine aminotransferase: IC614_10830.
  2,3,4,5-Tetrahydrodipicolinate <=> (2S,4S)-4-Hydroxy-2,3,4,5-tetrahydrodipicolinate. 2,3,4,5-Tetrahydrodipicolinate + NAD+ + H2O <=> (2S,4S)-4-Hydroxy-2,3,4,5-tetrahydrodipicolinate + NADH + H+ (R04198, EC 1.17.1.8). Catalysed by 4-hydroxy-tetrahydrodipicolinate reductase: IC614_06090.
  2,3,4,5-Tetrahydrodipicolinate <=> (2S,4S)-4-Hydroxy-2,3,4,5-tetrahydrodipicolinate. 2,3,4,5-Tetrahydrodipicolinate + NADP+ + H2O <=> (2S,4S)-4-Hydroxy-2,3,4,5-tetrahydrodipicolinate + NADPH + H+ (R04199, EC 1.17.1.8). Catalysed by 4-hydroxy-tetrahydrodipicolinate reductase: IC614_06090.
  Protoanemonin <=> cis-Acetylacrylate. Protoanemonin + H2O <=> cis-Acetylacrylate (R05510, EC 3.1.1.45). Catalysed by carboxymethylenebutenolidase: IC614_05690.
  2,3,4,5-Tetrahydrodipicolinate <=> N-Succinyl-2-L-amino-6-oxoheptanedioate. Succinyl-CoA + 2,3,4,5-Tetrahydrodipicolinate + H2O <=> CoA + N-Succinyl-2-L-amino-6-oxoheptanedioate (R04365, EC 2.3.1.117). Catalysed by 2,3,4,5-tetrahydropyridine-2,6-dicarboxylate N-succinyltransferase: dapD (IC614_09935).
  N-Succinyl-LL-2,6-diaminoheptanedioate <=> N-Succinyl-2-L-amino-6-oxoheptanedioate. N-Succinyl-LL-2,6-diaminoheptanedioate + 2-Oxoglutarate <=> N-Succinyl-2-L-amino-6-oxoheptanedioate + L-Glutamate (R04475, EC 2.6.1.17). Catalysed by acetylornithine/N-succinyldiaminopimelate aminotransferase: IC614_05270.
  cis-4-Carboxymethylenebut-2-en-4-olide <=> 2-Maleylacetate. cis-4-Carboxymethylenebut-2-en-4-olide + H2O <=> 2-Maleylacetate (R03893, EC 3.1.1.45). Catalysed by carboxymethylenebutenolidase: IC614_05690.
  Chloroacetaldehyde <=> Chloroacetic acid. Chloroacetaldehyde + NAD+ + H2O <=> Chloroacetic acid + NADH + H+ (R05286, EC 1.2.1.3). Catalysed by aldehyde dehydrogenase (NAD+): IC614_08030.
  trans-3-Chloro-2-propene-1-ol <=> trans-3-Chloroallyl aldehyde. trans-3-Chloro-2-propene-1-ol + NAD+ <=> trans-3-Chloroallyl aldehyde + NADH + H+ (R05233, EC 1.1.1.1). Catalysed by S-(hydroxymethyl)glutathione dehydrogenase / alcohol dehydrogenase: IC614_06040; alcohol dehydrogenase, propanol-preferring: IC614_11740.
  trans-3-Chloroallyl aldehyde <=> trans-3-Chloroacrylic acid. trans-3-Chloroallyl aldehyde + H2O <=> trans-3-Chloroacrylic acid + 2 H+ (R05237, EC 1.2.1.3). Catalysed by aldehyde dehydrogenase (NAD+): IC614_08030.
  cis-3-Chloro-2-propene-1-ol <=> cis-3-Chloroallyl aldehyde. cis-3-Chloro-2-propene-1-ol + NAD+ <=> cis-3-Chloroallyl aldehyde + NADH + H+ (R05234, EC 1.1.1.1). Catalysed by S-(hydroxymethyl)glutathione dehydrogenase / alcohol dehydrogenase: IC614_06040; alcohol dehydrogenase, propanol-preferring: IC614_11740.
  cis-3-Chloroallyl aldehyde <=> cis-3-Chloroacrylic acid. cis-3-Chloroallyl aldehyde + H2O <=> cis-3-Chloroacrylic acid + 2 H+ (R05238, EC 1.2.1.3). Catalysed by aldehyde dehydrogenase (NAD+): IC614_08030.
  Phenylpropanoate <=> cis-3-(Carboxy-ethyl)-3,5-cyclo-hexadiene-1,2-diol. Phenylpropanoate + Oxygen + NADH + H+ <=> cis-3-(Carboxy-ethyl)-3,5-cyclo-hexadiene-1,2-diol + NAD+ (R06782, EC 1.14.12.19). Catalysed by 3-phenylpropionate/trans-cinnamate dioxygenase ferredoxin reductase component: IC614_10625.
  cis-2-Chloro-4-carboxymethylenebut-2-en-1,4-olide <=> 2-Chloromaleylacetate. cis-2-Chloro-4-carboxymethylenebut-2-en-1,4-olide + H2O <=> 2-Chloromaleylacetate (R05511, EC 3.1.1.45). Catalysed by carboxymethylenebutenolidase: IC614_05690.
  trans-4-Carboxymethylenebut-2-en-4-olide <=> 2-Maleylacetate. trans-4-Carboxymethylenebut-2-en-4-olide + H2O <=> 2-Maleylacetate (R06838, EC 3.1.1.45). Catalysed by carboxymethylenebutenolidase: IC614_05690.
  2,5-Dichloro-carboxymethylenebut-2-en-4-olide <=> 2,5-Dichloro-4-oxohex-2-enedioate. 2,5-Dichloro-carboxymethylenebut-2-en-4-olide + H2O <=> 2,5-Dichloro-4-oxohex-2-enedioate (R06835, EC 3.1.1.45). Catalysed by carboxymethylenebutenolidase: IC614_05690.
  1-Hydroxymethylnaphthalene <=> 1-Naphthaldehyde. 1-Hydroxymethylnaphthalene + NAD+ <=> 1-Naphthaldehyde + NADH + H+ (R06917, EC 1.1.1.1). Catalysed by S-(hydroxymethyl)glutathione dehydrogenase / alcohol dehydrogenase: IC614_06040; alcohol dehydrogenase, propanol-preferring: IC614_11740.
  (2-Naphthyl)methanol <=> 2-Naphthaldehyde. (2-Naphthyl)methanol + NAD+ <=> 2-Naphthaldehyde + NADH + H+ (R06927, EC 1.1.1.1). Catalysed by S-(hydroxymethyl)glutathione dehydrogenase / alcohol dehydrogenase: IC614_06040; alcohol dehydrogenase, propanol-preferring: IC614_11740.
  2-Phenylacetamide <=> Phenylacetic acid. 2-Phenylacetamide + H2O <=> Phenylacetic acid + Ammonia (R02540, EC 3.5.1.4). Catalysed by amidase: IC614_10480.
  Benzamide <=> Benzoate. Benzamide + H2O <=> Benzoate + Ammonia (R05590, EC 3.5.1.4). Catalysed by amidase: IC614_10480.
  5-Fluoromuconolactone <=> 2-Maleylacetate. 5-Fluoromuconolactone + H2O <=> 2-Maleylacetate + Hydrofluoric acid (R08120, EC 3.1.1.45). Catalysed by carboxymethylenebutenolidase: IC614_05690.
  4-Fluoromuconolactone <=> 2-Maleylacetate. 4-Fluoromuconolactone + H2O <=> 2-Maleylacetate + Hydrofluoric acid (R08121, EC 3.1.1.45). Catalysed by carboxymethylenebutenolidase: IC614_05690.
  2,3,5-Trichlorodienelactone <=> 2,3,5-Trichloromaleylacetate. 2,3,5-Trichlorodienelactone + H2O <=> 2,3,5-Trichloromaleylacetate (R09136, EC 3.1.1.45). Catalysed by carboxymethylenebutenolidase: IC614_05690.
  3-Chloro-2-methyldienelactone <=> 3-Chloro-2-methylmaleylacetate. 3-Chloro-2-methyldienelactone + H2O <=> 3-Chloro-2-methylmaleylacetate (R09220, EC 3.1.1.45). Catalysed by carboxymethylenebutenolidase: IC614_05690.
  2-Chloro-5-methyl-cis-dienelactone <=> 2-Chloro-5-methylmaleylacetate. 2-Chloro-5-methyl-cis-dienelactone + H2O <=> 2-Chloro-5-methylmaleylacetate (R09222, EC 3.1.1.45). Catalysed by carboxymethylenebutenolidase: IC614_05690.

## Other genes on the map
  IC614_04410: 2Fe-2S iron-sulfur cluster binding domain-containing protein [K04755]
  IC614_11865: 2Fe-2S iron-sulfur cluster binding domain-containing protein [K04755]

## Modules complete in this genome
  Pentose phosphate pathway, non-oxidative phase, fructose-6P => ribose-5P (M00007)
  Entner-Doudoroff pathway, glucose-6P => glyceraldehyde-3P + pyruvate (M00008)
  CAM (Crassulacean acid metabolism), light (M00169)
